TRUNC_100 (petemeng/metagenomics-best-practices): glucosylglycerol biosynthesis
Organism: an organism or community that the file does not name
8 reactions and 3 genes.

- H+ + NADH + Glycerone-phosphate => NAD + Glycerol-3-phosphate in the cytosol. sn-Glycerol-3-phosphate:NAD+ 2-oxidoreductase (EC 1.1.1.94), encoded by TRUNC_100__k141_42102_20.
- H+ + NADPH + Glycerone-phosphate => NADP + Glycerol-3-phosphate in the cytosol. sn-Glycerol-3-phosphate:NADP+ 2-oxidoreductase (EC 1.1.1.94), encoded by TRUNC_100__k141_42102_20.
- ATP + Glucose-1-phosphate <=> PPi + ADPglucose in the cytosol. ATP:alpha-D-glucose-1-phosphate adenylyltransferase (EC 2.7.7.27), encoded by TRUNC_100__k141_21793_14.
- Glucose-1-phosphate <=> D-glucose-6-phosphate in the cytosol. alpha-D-Glucose 1-phosphate 1,6-phosphomutase (EC 5.4.2.2), encoded by TRUNC_100__k141_29874_32.
- Ribose 1-phosphate <=> ribose-5-phosphate in the cytosol. D-Ribose 1,5-phosphomutase (EC 5.4.2.2), encoded by TRUNC_100__k141_29874_32.
- alpha-D-Hexose 1-phosphate <=> alpha-D-Hexose 6-phosphate in the cytosol. alpha-D-Hexose 1-phosphate 1,6-phosphomutase (EC 5.4.2.2), encoded by TRUNC_100__k141_29874_32.
- Glucose-1-phosphate <=> beta-D-Glucose 6-phosphate in the cytosol. alpha-D-glucose 1,6-phosphomutase (EC 5.4.2.2), encoded by TRUNC_100__k141_29874_32.
- Ribose 1-phosphate <=> alpha-D-Ribose 5-phosphate in the cytosol. D-Ribose 1,5-phosphomutase (EC 5.4.2.2), encoded by TRUNC_100__k141_29874_32.